Fatty acid biosynthesis - Sulfobacillus acidophilus DSM 10332
KEGG pathway sap00061
Organism: Sulfobacillus acidophilus DSM 10332 (Prokaryotes > Bacteria > Clostridia > Sulfobacillus)
Genes are placed on KEGG's reference pathway by orthology. The organism may not use every step.
Class: Metabolism > Lipid metabolism

## Fatty acid biosynthesis, initiation (module M00082, partly present)
Step 1: Acetyl-CoA <=> Malonyl-CoA. ATP + Acetyl-CoA + HCO3- <=> ADP + Orthophosphate + Malonyl-CoA (R00742, EC 6.4.1.2). Catalysed by acetyl-CoA carboxylase, biotin carboxylase subunit: Sulac_1614; acetyl-CoA carboxylase biotin carboxyl carrier protein: Sulac_1264.
Step 2: Malonyl-CoA => Malonyl-[acyl-carrier protein]. Malonyl-CoA + Acyl-carrier protein <=> CoA + Malonyl-[acyl-carrier protein] (R01626, EC 2.3.1.39). Catalysed by [acyl-carrier-protein] S-malonyltransferase: Sulac_0798, Sulac_2436.
Step 3: From the substrate of step 1: Acetyl-CoA => Acetyl-[acyl-carrier protein]. Reaction R01624. No gene is listed for this step.
Step 4: Acetyl-[acyl-carrier protein] + Malonyl-[acyl-carrier protein] => Acetoacetyl-[acp]. Acetyl-[acyl-carrier protein] + Malonyl-[acyl-carrier protein] <=> Acetoacetyl-[acp] + CO2 + Acyl-carrier protein (R04355, EC 2.3.1.179). Catalysed by 3-oxoacyl-[acyl-carrier-protein] synthase II: Sulac_0594, Sulac_0797, Sulac_2433.
  Alternative to steps 3-4: Acetyl-CoA + Malonyl-[acyl-carrier protein] => Acetoacetyl-[acp]. Acetyl-CoA + Malonyl-[acyl-carrier protein] <=> Acetoacetyl-[acp] + CoA + CO2 (R10707, EC 2.3.1.180). Catalysed by 3-oxoacyl-[acyl-carrier-protein] synthase III: Sulac_2437, Sulac_3456.

## Further reactions
  Acetoacetyl-[acp] <=> (3R)-3-Hydroxybutanoyl-[acyl-carrier protein]. (3R)-3-Hydroxybutanoyl-[acyl-carrier protein] + NADP+ <=> Acetoacetyl-[acp] + NADPH + H+ (R04533, EC 1.1.1.100). Catalysed by 3-oxoacyl-[acyl-carrier protein] reductase: Sulac_0502, Sulac_1795, Sulac_2039, Sulac_2367, Sulac_2435.
  But-2-enoyl-[acyl-carrier protein] <=> Butyryl-[acp]. Butyryl-[acp] + NAD+ <=> But-2-enoyl-[acyl-carrier protein] + NADH + H+ (R04429, EC 1.3.1.9). Catalysed by enoyl-[acyl-carrier protein] reductase I: Sulac_1365.
  But-2-enoyl-[acyl-carrier protein] <=> Butyryl-[acp]. Butyryl-[acp] + NADP+ <=> But-2-enoyl-[acyl-carrier protein] + NADPH + H+ (R04430, EC 1.3.1.10, 1.3.1.104). Catalysed by enoyl-[acyl-carrier protein] reductase I: Sulac_1365; enoyl-[acyl-carrier protein] reductase III: Sulac_0799, Sulac_1673.
  Butyryl-[acp] + Malonyl-[acyl-carrier protein] => 3-Oxohexanoyl-[acp]. Butyryl-[acp] + Malonyl-[acyl-carrier protein] <=> 3-Oxohexanoyl-[acp] + CO2 + Acyl-carrier protein (R04952, EC 2.3.1.179). Catalysed by 3-oxoacyl-[acyl-carrier-protein] synthase II: Sulac_0594, Sulac_0797, Sulac_2433.
  3-Oxohexanoyl-[acp] <=> (3R)-3-Hydroxyhexanoyl-[acyl-carrier protein]. (3R)-3-Hydroxyhexanoyl-[acyl-carrier protein] + NADP+ <=> 3-Oxohexanoyl-[acp] + NADPH + H+ (R04953, EC 1.1.1.100). Catalysed by 3-oxoacyl-[acyl-carrier protein] reductase: Sulac_0502, Sulac_1795, Sulac_2039, Sulac_2367, Sulac_2435.
  trans-Hex-2-enoyl-[acp] <=> Hexanoyl-[acp]. Hexanoyl-[acp] + NAD+ <=> trans-Hex-2-enoyl-[acp] + NADH + H+ (R04955, EC 1.3.1.9). Catalysed by enoyl-[acyl-carrier protein] reductase I: Sulac_1365.
  trans-Hex-2-enoyl-[acp] <=> Hexanoyl-[acp]. Hexanoyl-[acp] + NADP+ <=> trans-Hex-2-enoyl-[acp] + NADPH + H+ (R04956, EC 1.3.1.10, 1.3.1.104). Catalysed by enoyl-[acyl-carrier protein] reductase I: Sulac_1365; enoyl-[acyl-carrier protein] reductase III: Sulac_0799, Sulac_1673.
  Hexanoyl-[acp] + Malonyl-[acyl-carrier protein] => 3-Oxooctanoyl-[acp]. Hexanoyl-[acp] + Malonyl-[acyl-carrier protein] <=> 3-Oxooctanoyl-[acp] + CO2 + Acyl-carrier protein (R04957, EC 2.3.1.179). Catalysed by 3-oxoacyl-[acyl-carrier-protein] synthase II: Sulac_0594, Sulac_0797, Sulac_2433.
  3-Oxooctanoyl-[acp] <=> (3R)-3-Hydroxyoctanoyl-[acyl-carrier protein]. (3R)-3-Hydroxyoctanoyl-[acyl-carrier protein] + NADP+ <=> 3-Oxooctanoyl-[acp] + NADPH + H+ (R04536, EC 1.1.1.100). Catalysed by 3-oxoacyl-[acyl-carrier protein] reductase: Sulac_0502, Sulac_1795, Sulac_2039, Sulac_2367, Sulac_2435.
  trans-Oct-2-enoyl-[acp] <=> Octanoyl-[acp]. Octanoyl-[acp] + NAD+ <=> trans-Oct-2-enoyl-[acp] + NADH + H+ (R04958, EC 1.3.1.9). Catalysed by enoyl-[acyl-carrier protein] reductase I: Sulac_1365.
  trans-Oct-2-enoyl-[acp] <=> Octanoyl-[acp]. Octanoyl-[acp] + NADP+ <=> trans-Oct-2-enoyl-[acp] + NADPH + H+ (R04959, EC 1.3.1.10, 1.3.1.104). Catalysed by enoyl-[acyl-carrier protein] reductase I: Sulac_1365; enoyl-[acyl-carrier protein] reductase III: Sulac_0799, Sulac_1673.
  Octanoyl-[acp] + Malonyl-[acyl-carrier protein] => 3-Oxodecanoyl-[acp]. Octanoyl-[acp] + Malonyl-[acyl-carrier protein] <=> 3-Oxodecanoyl-[acp] + CO2 + Acyl-carrier protein (R04960, EC 2.3.1.179). Catalysed by 3-oxoacyl-[acyl-carrier-protein] synthase II: Sulac_0594, Sulac_0797, Sulac_2433.
  3-Oxodecanoyl-[acp] <=> (3R)-3-Hydroxydecanoyl-[acyl-carrier protein]. (3R)-3-Hydroxydecanoyl-[acyl-carrier protein] + NADP+ <=> 3-Oxodecanoyl-[acp] + NADPH (R04534, EC 1.1.1.100). Catalysed by 3-oxoacyl-[acyl-carrier protein] reductase: Sulac_0502, Sulac_1795, Sulac_2039, Sulac_2367, Sulac_2435.
  trans-Dec-2-enoyl-[acp] <=> Decanoyl-[acp]. Decanoyl-[acp] + NAD+ <=> trans-Dec-2-enoyl-[acp] + NADH + H+ (R04961, EC 1.3.1.9). Catalysed by enoyl-[acyl-carrier protein] reductase I: Sulac_1365.
  trans-Dec-2-enoyl-[acp] <=> Decanoyl-[acp]. Decanoyl-[acp] + NADP+ <=> trans-Dec-2-enoyl-[acp] + NADPH + H+ (R04962, EC 1.3.1.10, 1.3.1.104). Catalysed by enoyl-[acyl-carrier protein] reductase I: Sulac_1365; enoyl-[acyl-carrier protein] reductase III: Sulac_0799, Sulac_1673.
  Decanoyl-[acp] + Malonyl-[acyl-carrier protein] => 3-Oxododecanoyl-[acp]. Decanoyl-[acp] + Malonyl-[acyl-carrier protein] <=> 3-Oxododecanoyl-[acp] + CO2 + Acyl-carrier protein (R04963, EC 2.3.1.179). Catalysed by 3-oxoacyl-[acyl-carrier-protein] synthase II: Sulac_0594, Sulac_0797, Sulac_2433.
  3-Oxododecanoyl-[acp] <=> (3R)-3-Hydroxydodecanoyl-[acyl-carrier protein]. (3R)-3-Hydroxydodecanoyl-[acyl-carrier protein] + NADP+ <=> 3-Oxododecanoyl-[acp] + NADPH + H+ (R04964, EC 1.1.1.100). Catalysed by 3-oxoacyl-[acyl-carrier protein] reductase: Sulac_0502, Sulac_1795, Sulac_2039, Sulac_2367, Sulac_2435.
  trans-Dodec-2-enoyl-[acp] <=> Dodecanoyl-[acyl-carrier protein]. Dodecanoyl-[acyl-carrier protein] + NAD+ <=> trans-Dodec-2-enoyl-[acp] + NADH + H+ (R04724, EC 1.3.1.9). Catalysed by enoyl-[acyl-carrier protein] reductase I: Sulac_1365.
  trans-Dodec-2-enoyl-[acp] <=> Dodecanoyl-[acyl-carrier protein]. Dodecanoyl-[acyl-carrier protein] + NADP+ <=> trans-Dodec-2-enoyl-[acp] + NADPH + H+ (R04725, EC 1.3.1.10, 1.3.1.104). Catalysed by enoyl-[acyl-carrier protein] reductase I: Sulac_1365; enoyl-[acyl-carrier protein] reductase III: Sulac_0799, Sulac_1673.
  Dodecanoyl-[acyl-carrier protein] + Malonyl-[acyl-carrier protein] => 3-Oxotetradecanoyl-[acp]. Dodecanoyl-[acyl-carrier protein] + Malonyl-[acyl-carrier protein] <=> 3-Oxotetradecanoyl-[acp] + CO2 + Acyl-carrier protein (R04726, EC 2.3.1.179). Catalysed by 3-oxoacyl-[acyl-carrier-protein] synthase II: Sulac_0594, Sulac_0797, Sulac_2433.
  3-Oxotetradecanoyl-[acp] <=> (3R)-3-Hydroxytetradecanoyl-[acyl-carrier protein]. (3R)-3-Hydroxytetradecanoyl-[acyl-carrier protein] + NADP+ <=> 3-Oxotetradecanoyl-[acp] + NADPH + H+ (R04566, EC 1.1.1.100). Catalysed by 3-oxoacyl-[acyl-carrier protein] reductase: Sulac_0502, Sulac_1795, Sulac_2039, Sulac_2367, Sulac_2435.
  trans-Tetradec-2-enoyl-[acp] <=> Tetradecanoyl-[acp]. Tetradecanoyl-[acp] + NAD+ <=> trans-Tetradec-2-enoyl-[acp] + NADH + H+ (R04966, EC 1.3.1.9). Catalysed by enoyl-[acyl-carrier protein] reductase I: Sulac_1365.
  trans-Tetradec-2-enoyl-[acp] <=> Tetradecanoyl-[acp]. Tetradecanoyl-[acp] + NADP+ <=> trans-Tetradec-2-enoyl-[acp] + NADPH + H+ (R04967, EC 1.3.1.10, 1.3.1.104). Catalysed by enoyl-[acyl-carrier protein] reductase I: Sulac_1365; enoyl-[acyl-carrier protein] reductase III: Sulac_0799, Sulac_1673.
  Tetradecanoyl-[acp] + Malonyl-[acyl-carrier protein] => 3-Oxohexadecanoyl-[acp]. Tetradecanoyl-[acp] + Malonyl-[acyl-carrier protein] <=> 3-Oxohexadecanoyl-[acp] + CO2 + Acyl-carrier protein (R04968, EC 2.3.1.179). Catalysed by 3-oxoacyl-[acyl-carrier-protein] synthase II: Sulac_0594, Sulac_0797, Sulac_2433.
  3-Oxohexadecanoyl-[acp] <=> (3R)-3-Hydroxypalmitoyl-[acyl-carrier protein]. (3R)-3-Hydroxypalmitoyl-[acyl-carrier protein] + NADP+ <=> 3-Oxohexadecanoyl-[acp] + NADPH + H+ (R04543, EC 1.1.1.100). Catalysed by 3-oxoacyl-[acyl-carrier protein] reductase: Sulac_0502, Sulac_1795, Sulac_2039, Sulac_2367, Sulac_2435.
  trans-Hexadec-2-enoyl-[acp] <=> Hexadecanoyl-[acp]. Hexadecanoyl-[acp] + NAD+ <=> trans-Hexadec-2-enoyl-[acp] + NADH + H+ (R04969, EC 1.3.1.9). Catalysed by enoyl-[acyl-carrier protein] reductase I: Sulac_1365.
  trans-Hexadec-2-enoyl-[acp] <=> Hexadecanoyl-[acp]. Hexadecanoyl-[acp] + NADP+ <=> trans-Hexadec-2-enoyl-[acp] + NADPH + H+ (R04970, EC 1.3.1.10, 1.3.1.104). Catalysed by enoyl-[acyl-carrier protein] reductase I: Sulac_1365; enoyl-[acyl-carrier protein] reductase III: Sulac_0799, Sulac_1673.
  Hexadecanoic acid => Palmitoyl-CoA. ATP + Hexadecanoic acid + CoA <=> AMP + Palmitoyl-CoA + Diphosphate (R01280, EC 6.2.1.3). Catalysed by long-chain-fatty-acid---CoA ligase: Sulac_1310, Sulac_2037, Sulac_2387.
  Acyl-[acyl-carrier protein] + Malonyl-[acyl-carrier protein] => 3-Oxoacyl-[acyl-carrier protein]. Acyl-[acyl-carrier protein] + Malonyl-[acyl-carrier protein] <=> 3-Oxoacyl-[acyl-carrier protein] + CO2 + Acyl-carrier protein (R02768, EC 2.3.1.179). Catalysed by 3-oxoacyl-[acyl-carrier-protein] synthase II: Sulac_0594, Sulac_0797, Sulac_2433.
  3-Oxoacyl-[acyl-carrier protein] <=> (3R)-3-Hydroxyacyl-[acyl-carrier protein]. (3R)-3-Hydroxyacyl-[acyl-carrier protein] + NADP+ <=> 3-Oxoacyl-[acyl-carrier protein] + NADPH + H+ (R02767, EC 1.1.1.100). Catalysed by 3-oxoacyl-[acyl-carrier protein] reductase: Sulac_0502, Sulac_1795, Sulac_2039, Sulac_2367, Sulac_2435.
  trans-2,3-Dehydroacyl-[acyl-carrier protein] <=> Acyl-[acyl-carrier protein]. Acyl-[acyl-carrier protein] + NAD+ <=> trans-2,3-Dehydroacyl-[acyl-carrier protein] + NADH + H+ (R01403, EC 1.3.1.9). Catalysed by enoyl-[acyl-carrier protein] reductase I: Sulac_1365.
  trans-2,3-Dehydroacyl-[acyl-carrier protein] <=> Acyl-[acyl-carrier protein]. Acyl-[acyl-carrier protein] + NADP+ <=> trans-2,3-Dehydroacyl-[acyl-carrier protein] + NADPH + H+ (R01404, EC 1.3.1.10, 1.3.1.104). Catalysed by enoyl-[acyl-carrier protein] reductase I: Sulac_1365; enoyl-[acyl-carrier protein] reductase III: Sulac_0799, Sulac_1673.
  Hexadecanoyl-[acp] + Malonyl-[acyl-carrier protein] => 3-Oxostearoyl-[acp]. Hexadecanoyl-[acp] + Malonyl-[acyl-carrier protein] <=> 3-Oxostearoyl-[acp] + Acyl-carrier protein + CO2 (R07762, EC 2.3.1.179). Catalysed by 3-oxoacyl-[acyl-carrier-protein] synthase II: Sulac_0594, Sulac_0797, Sulac_2433.
  3-Oxostearoyl-[acp] <=> (3R)-3-Hydroxyoctadecanoyl-[acyl-carrier protein]. 3-Oxostearoyl-[acp] + NADPH + H+ <=> (3R)-3-Hydroxyoctadecanoyl-[acyl-carrier protein] + NADP+ (R07763, EC 1.1.1.100). Catalysed by 3-oxoacyl-[acyl-carrier protein] reductase: Sulac_0502, Sulac_1795, Sulac_2039, Sulac_2367, Sulac_2435.
  (2E)-Octadecenoyl-[acp] <=> Octadecanoyl-[acyl-carrier protein]. (2E)-Octadecenoyl-[acp] + NADH + H+ <=> Octadecanoyl-[acyl-carrier protein] + NAD+ (R07765, EC 1.3.1.9). Catalysed by enoyl-[acyl-carrier protein] reductase I: Sulac_1365.
  Octadecanoyl-[acyl-carrier protein] => Oleoyl-[acyl-carrier protein]. Octadecanoyl-[acyl-carrier protein] + 2 Reduced ferredoxin + Oxygen + 2 H+ <=> Oleoyl-[acyl-carrier protein] + 2 Oxidized ferredoxin + 2 H2O (R03370, EC 1.14.19.2). Catalysed by acyl-[acyl-carrier protein] desaturase: Sulac_1047.
  Hexadecanoyl-[acp] => Hexadecenoyl-[acyl-carrier protein]. Hexadecanoyl-[acp] + 2 Reduced ferredoxin + Oxygen + 2 H+ <=> Hexadecenoyl-[acyl-carrier protein] + 2 Oxidized ferredoxin + 2 H2O (R08161, EC 1.14.19.2). Catalysed by acyl-[acyl-carrier protein] desaturase: Sulac_1047.
  Long-chain fatty acid => Long-chain acyl-CoA. ATP + Long-chain fatty acid + CoA <=> AMP + Diphosphate + Long-chain acyl-CoA (R00390, EC 6.2.1.3). Catalysed by long-chain-fatty-acid---CoA ligase: Sulac_1310, Sulac_2037, Sulac_2387.

## Other genes on the map
  Sulac_2434: Acyl carrier protein [K02078]

## Modules complete in this genome
  beta-Oxidation, acyl-CoA synthesis (M00086)
